EMBL GEMs Mycobacterium vanbaalenii PYR 1: Other Amino Acid Metabolism
Organism: Mycobacterium vanbaalenii PYR 1
3 reactions and 4 genes.
The model file names no subsystems; reactions are grouped by the subsystem or pathway that their identifiers have in BiGG, VMH, KEGG or MetaCyc, so a group may be only a fragment of its pathway.

- H2O + Acetamide -> Acetate + Ammonium in the cytosol. Amidase (EC 3.5.1.4), encoded by WP_011780992.1.
- Choline + Nicotinamide adenine dinucleotide -> Betaine aldehyde + H+ + Nicotinamide adenine dinucleotide - reduced in the cytosol. Choline dehydrogenase (EC 1.1.1.1), encoded by WP_011777763.1 or WP_011781559.1 or WP_041306538.1.
- H+ + Ammonium hydroxide <-> H2O + Ammonium in the cytosol. NH4OH dissociation, no gene assigned.

Genes: WP_011780992.1, WP_011777763.1, WP_011781559.1, WP_041306538.1